GCA_006742065.1 (dienerlab/2026_strain_course): L-isoleucine biosynthesis V
Organism: an organism or community that the file does not name
7 reactions and 1 gene.

reaction | equation | compartment | EC | gene rule | PMID
Acetate:CoA ligase (AMP-forming) | ATP + CoA + Acetate → PPi + H+ + AMP + Acetyl-CoA | cytosol | 6.2.1.1 | - | -
ATP:acetate adenylyltransferase | ATP + Acetate → PPi + Acetyl adenylate | cytosol | 6.2.1.1 | - | -
acetyl adenylate:CoA acetyltransferase | CoA + Acetyl adenylate → H+ + AMP + Acetyl-CoA | cytosol | 6.2.1.1 | - | -
L-Leucine:2-oxoglutarate aminotransferase | 2-Oxoglutarate + L-Leucine ⇌ L-Glutamate + 4MOP | cytosol | 2.6.1.42 | AP019716_1_2564 | -
L-Valine:2-oxoglutarate aminotransferase | 2-Oxoglutarate + L-Valine ⇌ L-Glutamate + 3-Methyl-2-oxobutanoate | cytosol | 2.6.1.42 | AP019716_1_2564 | -
L-Isoleucine:2-oxoglutarate aminotransferase | 2-Oxoglutarate + L-Isoleucine ⇌ L-Glutamate + 3MOP | cytosol | 2.6.1.42 | AP019716_1_2564 | -
2-oxobutanoate:ferredoxin 2-oxidoreductase (CoA-propionylating) | CoA + 2-Oxobutyrate + 2 Oxidizedferredoxin → H+ + CO2 + Propionyl-CoA + 2 Reducedferredoxin | cytosol | 1.2.7.1 | - | -